Dioxin degradation - Mycobacterium sp. MOTT36Y
KEGG pathway mmm00621
Organism: Mycobacterium sp. MOTT36Y (Prokaryotes > Bacteria > Actinomycetota > Mycobacterium)
The steps and any description are KEGG's general ones. This genome's genes are matched to them by orthology.
Class: Metabolism > Xenobiotics biodegradation and metabolism

[Reactions]
* 2-Hydroxy-2,4-pentadienoate => 4-Hydroxy-2-oxopentanoate. 2-Hydroxy-2,4-pentadienoate + H2O <=> 4-Hydroxy-2-oxopentanoate (R02601, EC 4.2.1.80). Catalysed by 2-keto-4-pentenoate hydratase: W7S_02620.
* 4-Hydroxy-2-oxopentanoate => Pyruvate + Acetaldehyde. Acetaldehyde + Pyruvate <=> 4-Hydroxy-2-oxopentanoate (R00750, EC 4.1.3.39). Catalysed by 4-hydroxy 2-oxovalerate aldolase: W7S_02630.
* Acetaldehyde => Acetyl-CoA. Acetaldehyde + CoA + NAD+ <=> Acetyl-CoA + NADH + H+ (R00228, EC 1.2.1.10). Catalysed by acetaldehyde dehydrogenase: W7S_02625.
